Cardiolipin Biosynthesis CL(18:2(9Z,12Z)/16:1(9Z)/22:6(4Z,7Z,10Z,13Z,16Z,19Z)/22:5(7Z,10Z,13Z,16Z,19Z)) (SMP0217200)

Organism: Homo sapiens
Category: Metabolite Pathway / Metabolic

Description:
Cardiolipin (CL) is an important component of the inner mitochondrial membrane where it constitutes about 20% of the total lipid composition. It is essential for the optimal function of numerous enzymes that are involved in mitochondrial energy metabolism (Wikipedia). Cardiolipin biosynthesis occurs mainly in the mitochondria, but there also exists an alternative synthesis route for CDP-diacylglycerol that takes place in the endoplasmic reticulum. This second route may supplement this pathway. All membrane-localized enzymes are coloured dark green in the image. First, dihydroxyacetone phosphate (or glycerone phosphate) from glycolysis is used by the cytosolic enzyme glycerol-3-phosphate dehydrogenase [NAD(+)] to synthesize sn-glycerol 3-phosphate. Second, the mitochondrial outer membrane enzyme glycerol-3-phosphate acyltransferase esterifies an acyl-group to the sn-1 position of sn-glycerol 3-phosphate to form 1-acyl-sn-glycerol 3-phosphate (lysophosphatidic acid or LPA). Third, the enzyme 1-acyl-sn-glycerol-3-phosphate acyltransferase converts LPA into phosphatidic acid (PA or 1,2-diacyl-sn-glycerol 3-phosphate) by esterifying an acyl-group to the sn-2 position of the glycerol backbone. PA is then transferred to the inner mitochondrial membrane to continue cardiolipin synthesis. Fourth, magnesium-dependent phosphatidate cytidylyltransferase catalyzes the conversion of PA into CDP-diacylglycerol. Fifth, CDP-diacylglycerol--glycerol-3-phosphate 3-phosphatidyltransferase synthesizes phosphatidylglycerophosphate (PGP). Sixth, phosphatidylglycerophosphatase and protein-tyrosine phosphatase dephosphorylates PGP to form phosphatidylglycerol (PG). Last, cardiolipin synthase catalyzes the synthesis of cardiolipin by transferring a phosphatidyl group from a second CDP-diacylglycerol to PG. It requires a divalent metal cation cofactor.

References:
PMID 16678169, PMID 21173190, PMID 22409430, PMID 16460752, PMID 24549054, PMID 7772607, PMID 14702039, PMID 17974005